Gut microbiome atlas model msp_0671: Fatty acid elongation
Organism: Turicibacter sanguinis 1 (metagenomic species pangenome msp_0671)
6 reactions.
The model file names no subsystems; reactions are grouped by the subsystem or pathway that their identifiers have in BiGG, VMH, KEGG or MetaCyc, so a group may be only a fragment of its pathway.

reaction | equation | compartment | EC | gene rule | PMID
Acetyl-CoA:acetyl-CoA C-acetyltransferase | CoA + 3-Oxohexanoyl-CoA → Acetyl-CoA + Butyryl-CoA | cytosol | 2.3.1.9, 2.3.1.16 | - | -
Octanoyl-CoA:acetyl-CoA C-acyltransferase | CoA + 3-Oxodecanoyl-CoA → Acetyl-CoA + Octanoyl-CoA | cytosol | 2.3.1.16 | - | -
myristoyl-CoA:acetylCoA C-myristoyltransferase | CoA + 3-Oxopalmitoyl-CoA → Acetyl-CoA + Myristoyl-CoA | cytosol | 2.3.1.16, 2.3.1.155 | - | -
Decanoyl-CoA:acetyl-CoA C-acyltransferase | CoA + 3-Oxododecanoyl-CoA → Acetyl-CoA + Decanoyl-CoA | cytosol | 2.3.1.16 | - | -
Hexanoyl-CoA:acetyl-CoA C-acyltransferase | CoA + 3-Oxooctanoyl-CoA → Acetyl-CoA + Hexanoyl-CoA | cytosol | 2.3.1.16 | - | -
Lauroyl-CoA:acetyl-CoA C-acyltransferase | CoA + 3-Oxotetradecanoyl-CoA → Acetyl-CoA + Lauroyl-CoA | cytosol | 2.3.1.16 | - | -